Purine catabolism in Escherichia coli O104 H4 str 11 02030
Subsystem of AGORA2 Escherichia coli O104 H4 str 11 02030, a genome-scale metabolic model of Escherichia coli O104 H4 str 11 02030, version 2.01. It holds 17 reactions and 25 genes.

1. 5aizc decarboxylase (5AIZCDC), EC 4.1.1.21
   5-amino-1-(5-phospho-D-ribosyl)imidazole-4-carboxylate + H+ -> 5-amino-1-(5-phospho-D-ribosyl)imidazole + CO2  (cytosol)
   Genes: (BAE56_RS19005 and BAE56_RS19010) or BAE56_RS19005 or BAE56_RS19010

2. 5-Hydroxyisourate amidohydrolase (5HISAH)
   5-Hydroxyisourate + H2O <-> 5-Hydroxy-2-oxo-4-ureido-2,5-dihydro-1H-imidazole-5-carboxylate + H+  (cytosol)
   Genes: BAE56_RS12250 or WP_000126556.1

3. Adenosine Deaminase (ADA), EC 3.5.4.4
   Adenosine + H2O + H+ -> Inosine + Ammonium  (cytosol)
   Genes: BAE56_RS25880 or WP_000567490.1

4. Purine-Nucleoside Phosphorylase (Inosine) (PUNP5), EC 2.4.2.1, 2.4.2.15
   Inosine + phosphate <-> Hypoxanthine + alpha-D-Ribose 1-phosphate  (cytosol)
   Genes: BAE56_RS16165 or BAE56_RS03620 or (WP_000084573.1 or WP_000224877.1)

5. Purine-Nucleoside Phosphorylase (Deoxyinosine) (PUNP6), EC 2.4.2.1, 2.4.2.4
   Deoxyinosine + phosphate <-> 2-Deoxy-D-ribose 1-phosphate + Hypoxanthine  (cytosol)
   Genes: BAE56_RS16165 or BAE56_RS03620 or (WP_000084573.1 or WP_000224877.1)

6. Purine-Nucleoside Phosphorylase (Deoxyadenosine) (PUNP2), EC 2.4.2.1
   2-deoxyadenosine + phosphate <-> 2-Deoxy-D-ribose 1-phosphate + Adenine  (cytosol)
   Genes: BAE56_RS16165 or BAE56_RS03620 or (WP_000224877.1 or WP_000084573.1)

7. Purine-Nucleoside Phosphorylase (Deoxyguanosine) (PUNP4), EC 2.4.2.1, 2.4.2.4
   Deoxyguanosine + phosphate <-> 2-Deoxy-D-ribose 1-phosphate + Guanine  (cytosol)
   Genes: BAE56_RS16165 or BAE56_RS03620 or (WP_000084573.1 or WP_000224877.1)

8. Guanine Deaminase (GUAD), EC 3.5.4.3
   Guanine + H2O + H+ -> Ammonium + Xanthine  (cytosol)
   Genes: (BAE56_RS06030 or WP_001295158.1) or (WP_000567490.1 or BAE56_RS25880)

9. Xanthine phosphoribosyltransferase, reversible (XPPTr), EC 2.4.2.22, 2.4.2.8
   Diphosphate + Xanthosine 5-phosphate <-> 5-Phospho-alpha-D-ribose 1-diphosphate + Xanthine  (cytosol)
   Genes: BAE56_RS16895 or BAE56_RS17595 or WP_001291990.1

10. Xanthine:NAD+ Oxidoreductase (r0502), EC 1.17.1.4
   H2O + NAD+ + Xanthine -> H+ + NADH + Urate  (cytosol)
   Genes: BAE56_RS17815 or (BAE56_RS05945 and BAE56_RS05950 and BAE56_RS05955)

11. Purine-Nucleoside Phosphorylase (Guanosine) (PUNP3), EC 2.4.2.1, 2.4.2.15
   Guanosine + phosphate <-> Guanine + alpha-D-Ribose 1-phosphate  (cytosol)
   Genes: BAE56_RS16165 or BAE56_RS03620 or (WP_000224877.1 or WP_000084573.1)

12. Purine nucleoside:orthophosphate ribosyltransferase (PNSDOPRT)
   Nebularine + phosphate <-> Purine + alpha-D-Ribose 1-phosphate  (cytosol)
   Genes: WP_000084573.1 or WP_000224877.1

13. adenosine hydrolase (ADNUC), EC 3.2.2.8
   Adenosine + H2O -> Adenine + D-ribose  (cytosol)
   Genes: BAE56_RS02310 or BAE56_RS16410

14. allantoinase (ALLTN), EC 3.5.2.5
   Allantoin + H2O -> allantoate + H+  (cytosol)
   Genes: BAE56_RS18955

15. 5-Nucleotidase (IMP) (NTD11), EC 3.1.3.5, 3.1.3.99
   H2O + IMP -> Inosine + phosphate  (cytosol)
   Genes: BAE56_RS18805

16. ureidoglycolate dehydrogenase (URDGLYCD), EC 1.1.1.154
   NAD+ + (-)-Ureidoglycolate -> H+ + NADH + Oxalureate  (cytosol)
   Genes: (WP_000703879.1 or BAE56_RS18980) or (WP_000703879.1 or BAE56_RS18980)

17. (S)-urdglyc[c]:nad[c]P+ oxidoreductase (URDGLYCR), EC 1.1.1.154
   NADP+ + (-)-Ureidoglycolate <-> H+ + NADPH + Oxalureate  (cytosol)
   Genes: (WP_000703879.1 or BAE56_RS18980) or (WP_000703879.1 or BAE56_RS18980)